PHAs Metabolism in an organism or community that the file does not name
Subsystem of NT5040 (franciscozorrilla/melanie_screen_GEMs), a genome-scale metabolic model of an organism or community that the file does not name. It holds 6 reactions.
The model file names no subsystems; reactions are grouped by the subsystem or pathway that their identifiers have in BiGG, VMH, KEGG or MetaCyc, so a group may be only a fragment of its pathway.

1. 3 Hydroxyacyl ACPCoA Transacylase (3HAACOAT100)
   (R)-3-Hydroxydecanoyl-[acyl-carrier protein] + CoA <=> Acyl carrier protein + (R)-Hydroxydecanoyl-CoA  (cytosol)

2. 3 Hydroxyacyl ACPCoA Transacylase (3HAACOAT120)
   (R)-3-Hydroxydodecanoyl-[acyl-carrier protein] + CoA <=> Acyl carrier protein + (R)-3-Hydroxydodecanoyl-CoA  (cytosol)

3. 3 Hydroxyacyl ACPCoA Transacylase (3HAACOAT80)
   (R)-3-Hydroxyoctanoyl-[acyl-carrier protein] + CoA <=> Acyl carrier protein + (R)-Hydroxyoctanoyl-CoA  (cytosol)

4. 3R  3 Hydroxyacyl CoANADP oxidoreductase (RHACOAR80), EC 1.1.1.36
   3-Oxooctanoyl-CoA + H+ + NADPH <=> NADP+ + (R)-Hydroxyoctanoyl-CoA  (cytosol)

5. R  Hydroxyacyl CoANADP oxidoreductase (RHACOAR120)
   3-Oxododecanoyl-CoA + H+ + NADPH <=> NADP+ + (R)-3-Hydroxydodecanoyl-CoA  (cytosol)

6. 3R  3 Hydroxyacyl CoANADP oxidoreductase (RHACOAR100), EC 1.1.1.36
   3-Oxodecanoyl-CoA + H+ + NADPH <=> NADP+ + (R)-Hydroxydecanoyl-CoA  (cytosol)